Propanoate metabolism in Staphylococcus aureus subsp. aureus N315
Subsystem of 158879.11 (emmamglass/PATHGENN), a genome-scale metabolic model of Staphylococcus aureus subsp. aureus N315. It holds 7 reactions and 10 genes.
The model file names no subsystems; reactions are grouped by the subsystem or pathway that their identifiers have in BiGG, VMH, KEGG or MetaCyc, so a group may be only a fragment of its pathway.
The model names genes by KEGG entries, such as sav:SAV0235. These are probably homologs, not this organism's own genes.

- Lactoyl-CoA + Propionate <=> L-Lactate + Propionyl-CoA in the cytosol. Lactoyl-Coa:Propanoate Coa-Transferase (EC 2.8.3.-, 2.8.3.1), encoded by sav:SAV0235.
- Phosphate + Propionyl-CoA <=> Propionyl phosphate + CoA in the cytosol. PTAALT-RXN (EC 2.3.1.-, 2.3.1.222, 2.3.1.8), encoded by orh:Ornrh_2294 or sau:SA0545.
- ATP + Propionate <=> ADP + Propionyl phosphate in the cytosol. ATP:propanoate phosphotransferase (EC 2.7.2.1, 2.7.2.15), encoded by sau:SA1533.
- CoA + Propionyladenylate <=> AMP + H+ + Propionyl-CoA in the cytosol. Propionyladenylate:Coa Propionyltransferase (EC 6.2.1.1, 6.2.1.17), encoded by lok:Loa_02491 or sau:SA1554 or sau:SA2402.
- CoA + 2-Oxobutyrate <=> Formate + Propionyl-CoA in the cytosol. 2-Oxobutanoate formate lyase (EC 2.3.1.-, 2.3.1.54), encoded by sau:SA0218.
- 2-Hydroxybutyrate + NAD <=> NADH + H+ + 2-Oxobutyrate in the cytosol. 2-Hydroxybutyrate:NAD+ oxidoreductase (EC 1.1.1.27), encoded by sau:SA2395 or sau:SA0232.
- ATP + Propionate => Propionyladenylate + PPi in the cytosol. ATP:propanoate adenyltransferase (EC 6.2.1.1, 6.2.1.17), encoded by lok:Loa_02491 or sau:SA1554 or sau:SA2402.